# Naphthalene degradation - Paenibacillus mucilaginosus K02
KEGG pathway pmw00626
Organism: Paenibacillus mucilaginosus K02 (Prokaryotes > Bacteria > Bacilli > Paenibacillus)
The steps and any description are KEGG's general ones. This genome's genes are matched to them by orthology.
Class: Metabolism > Xenobiotics biodegradation and metabolism

Reactions
  1-Hydroxymethylnaphthalene => 1-Naphthaldehyde. 1-Hydroxymethylnaphthalene + NAD+ <=> 1-Naphthaldehyde + NADH + H+ (R06917, EC 1.1.1.1). Catalysed by S-(hydroxymethyl)glutathione dehydrogenase / alcohol dehydrogenase: B2K_03685, B2K_24895, B2K_25720; acetaldehyde dehydrogenase / alcohol dehydrogenase: B2K_08885.
  (2-Naphthyl)methanol => 2-Naphthaldehyde. (2-Naphthyl)methanol + NAD+ <=> 2-Naphthaldehyde + NADH + H+ (R06927, EC 1.1.1.1). Catalysed by S-(hydroxymethyl)glutathione dehydrogenase / alcohol dehydrogenase: B2K_03685, B2K_24895, B2K_25720; acetaldehyde dehydrogenase / alcohol dehydrogenase: B2K_08885.
